Urea cycle in Escherichia coli EC4402
Subsystem of AGORA2 Escherichia coli EC4402, a genome-scale metabolic model of Escherichia coli EC4402, version 2.01. It holds 9 reactions and 19 genes.

reaction | equation | compartment | EC | gene rule | PMID
N-acetylglutamate synthase | Acetyl-CoA + L-glutamate → N-acetyl-L-glutamate(2-) + CoA + H+ | cytosol | 2.3.1.1 | 1005530.3.3528_1.peg | -
Acetylornithine deacetylase, reversible | N(2)-acetyl-L-ornithine + H2O ⇌ Acetate + Ornithine | cytosol | 3.5.1.14, 3.5.1.16 | 1005530.3.1807.peg or 1005530.3.2241_10.peg or 1005530.3.3362.peg or 1005530.3.4061.peg | -
Glycine Amidinotransferase, Cytosolic | L-arginine + Glycine ⇌ guanidinoacetic acid + Ornithine | cytosol | 2.1.4.1 | ECEC4402_RS26415 or ECEC4402_RS28905 or ECEC4402_RS18130 or ECEC4402_RS05530 | -
ornithine carbamoyltransferase | Carbamoyl phosphate + Ornithine ⇌ L-citrulline + H+ + phosphate | cytosol | 2.1.3.3 | 1005530.3.5063_21.peg | -
Ornithine Decarboxylase | H+ + Ornithine → CO2 + Putrescine | cytosol | 4.1.1.17 | (WP_001292415.1 or ECEC4402_RS04465 or ECEC4402_RS20810 or WP_000839815.1) or (ECEC4402_RS20035 or WP_001120698.1) | -
Spermidine Synthase | S-Adenosylmethioninamine + Putrescine → 5-Methylthioadenosine + H+ + Spermidine | cytosol | 2.5.1.16 | ECEC4402_RS01250 | -
N-acetyl-g-glutamyl-phosphate reductase | 2-acetamido-5-oxopentanoate + NADP+ + phosphate ⇌ N-acetyl-L-gamma-glutamyl phosphate(3-) + H+ + NADPH | cytosol | 1.2.1.38 | 1005530.3.4750.peg | -
L-Glutamate 5-Semialdehyde Dehydratase (Spontaneous) | L-Glutamate 5-semialdehyde → 1-Pyrroline-5-carboxylate + H2O + H+ | cytosol | - | - | -
L-Glutamine:Pyruvate Aminotransferase | L-glutamine + Pyruvate → 2-oxoglutaramate + L-alanine | cytosol | 2.6.1.15 | WP_000069223.1 | -

Genes: 1005530.3.3528_1.peg, 1005530.3.1807.peg, 1005530.3.2241_10.peg, 1005530.3.3362.peg, 1005530.3.4061.peg, 1005530.3.4750.peg, ECEC4402_RS26415, ECEC4402_RS28905, ECEC4402_RS18130, ECEC4402_RS05530, 1005530.3.5063_21.peg, WP_001292415.1, ECEC4402_RS04465, ECEC4402_RS20810, WP_000839815.1, ECEC4402_RS20035, WP_001120698.1, ECEC4402_RS01250, WP_000069223.1